N-Glycan biosynthesis in Saccharomyces cerevisiae S288C
Subsystem of sboModelWorkspacePostProteins (franciscozorrilla/Chalmers-iGEM2018), a genome-scale metabolic model of Saccharomyces cerevisiae S288C. It holds 3 reactions and 3 genes.

reaction | equation | compartment | EC | gene rule | PMID
r_0228: beta-1,4 mannosyltransferase | GDP-alpha-D-mannose + N,N'-diacetylchitobiosyldiphosphodolichol -> beta-D-mannosyldiacetylchitobiosyldiphosphodolichol + GDP | cytoplasm | 2.4.1.142 | ALG1 | -
r_0360: dolichol kinase | CTP + dolichol -> CDP + dolichyl phosphate + H+ | cytoplasm | 2.7.1.108 | SEC59 | -
r_0361: dolichyl-phosphate D-mannosyltransferase | dolichyl phosphate [cytoplasm] + GDP-alpha-D-mannose [cytoplasm] -> dolichyl D-mannosyl phosphate [endoplasmic reticulum] + GDP [cytoplasm] | several | 2.4.1.83 | DPM1 | -

Genes: ALG1, SEC59, DPM1